699034.5 (emmamglass/PATHGENN): Phenylpropanoid biosynthesis
Organism: Clostridioides difficile BI1
4 reactions and 4 genes.
The model file names no subsystems; reactions are grouped by the subsystem or pathway that their identifiers have in BiGG, VMH, KEGG or MetaCyc, so a group may be only a fragment of its pathway.
The model names genes by KEGG entries, such as now:GBF35_11770. These are probably homologs, not this organism's own genes.

- beta-D-Glucosyl-2-coumarinate + H2O <=> 2-Coumarinate + beta-D-Glucose in the cytosol. Beta-D-Glucosyl-2-Coumarinate Glucohydrolase (EC 3.2.1.21), encoded by now:GBF35_11770 or noa:BKM31_32915.
- 4-Coumarate + H+ => 4-Vinylphenol + CO2 in the cytosol. phenylacrylic acid decarboxylase (EC 4.1.1.-), encoded by din:Selin_2041.
- Caffeate + H+ => 3,4-Dihydroxystyrene + CO2 in the cytosol. rxn02415 (EC 4.1.1.-), encoded by din:Selin_2041.
- 5-Hydroxyferuloyl-CoA + S-Adenosyl-L-methionine <=> Sinapoyl-CoA + S-Adenosyl-homocysteine + H+ in the cytosol. S-Adenosyl-L-Methionine:Caffeoyl-Coa 3-O-Methyltransferase (EC 2.1.1.104), encoded by bce:BC4378.